226185.9 (emmamglass/PATHGENN): Sphingolipid metabolism
Organism: Enterococcus faecalis V583
4 reactions and 5 genes.
The model file names no subsystems; reactions are grouped by the subsystem or pathway that their identifiers have in BiGG, VMH, KEGG or MetaCyc, so a group may be only a fragment of its pathway.
Identifiers like vir:X953_15095 are KEGG genes, often of other species, which seem to stand in for this genome's matching genes.

1. Sulfatide sulfohydrolase (rxn06798_c), EC 3.1.6.1, 3.1.6.8
   Sulfatide + H2O ⇌ Cerebroside + Sulfate + H+  (cytosol)
   Genes: vir:X953_15095

2. Acylneuraminyl hydrolase (rxn15443_c), EC 3.2.1.18
   5-acetamido-3,5-dideoxy-D-glycero-beta-D-galacto-non-2-ulopyranosonate + Cerebroside ⇌ GM4 + H2O  (cytosol)
   Genes: roo:G5S37_06950

3. R06099 (rxn15402_c), EC 3.2.1.23
   LacCer + H2O ⇌ alpha-D-Galactose + Glucocerebroside  (cytosol)
   Genes: pmw:B2K_29645 or tep:TepRe1_0750

4. D-Glucosyl-N-acylsphingosine glucohydrolase (rxn15218_c), EC 3.2.1.45
   Glucocerebroside + H2O ⇌ Ceramide + ALPHA-D-GLUCOSE  (cytosol)
   Genes: pjd:Pjdr2_3554

Genes: vir:X953_15095, pjd:Pjdr2_3554, pmw:B2K_29645, tep:TepRe1_0750, roo:G5S37_06950